Cardiolipin Biosynthesis CL(16:0/18:0/20:3(11Z,14Z,17Z)/22:6(4Z,7Z,10Z,13Z,16Z,19Z)) (SMP0206000)

Organism: Homo sapiens
Category: Metabolite Pathway / Metabolic

Summary:
Cardiolipin (CL) is an important component of the inner mitochondrial membrane where it constitutes about 20% of the total lipid composition. It is essential for the optimal function of numerous enzymes that are involved in mitochondrial energy metabolism (Wikipedia). Cardiolipin biosynthesis occurs mainly in the mitochondria, but there also exists an alternative synthesis route for CDP-diacylglycerol that takes place in the endoplasmic reticulum. This second route may supplement this pathway. All membrane-localized enzymes are coloured dark green in the image. First, dihydroxyacetone phosphate (or glycerone phosphate) from glycolysis is used by the cytosolic enzyme glycerol-3-phosphate dehydrogenase [NAD(+)] to synthesize sn-glycerol 3-phosphate. Second, the mitochondrial outer membrane enzyme glycerol-3-phosphate acyltransferase esterifies an acyl-group to the sn-1 position of sn-glycerol 3-phosphate to form 1-acyl-sn-glycerol 3-phosphate (lysophosphatidic acid or LPA). Third, the enzyme 1-acyl-sn-glycerol-3-phosphate acyltransferase converts LPA into phosphatidic acid (PA or 1,2-diacyl-sn-glycerol 3-phosphate) by esterifying an acyl-group to the sn-2 position of the glycerol backbone. PA is then transferred to the inner mitochondrial membrane to continue cardiolipin synthesis. Fourth, magnesium-dependent phosphatidate cytidylyltransferase catalyzes the conversion of PA into CDP-diacylglycerol. Fifth, CDP-diacylglycerol--glycerol-3-phosphate 3-phosphatidyltransferase synthesizes phosphatidylglycerophosphate (PGP). Sixth, phosphatidylglycerophosphatase and protein-tyrosine phosphatase dephosphorylates PGP to form phosphatidylglycerol (PG). Last, cardiolipin synthase catalyzes the synthesis of cardiolipin by transferring a phosphatidyl group from a second CDP-diacylglycerol to PG. It requires a divalent metal cation cofactor.

Reactions among these elements:
1. Dihydroxyacetone phosphate + NADH => Glycerol 3-phosphate + NAD; enzyme: Glycerol-3-phosphate dehydrogenase [NAD(+)], cytoplasmic (GPD1)
2. LysoPA(16:0/0:0) + Stearoyl-CoA => PA(16:0/18:0) + Coenzyme A; enzyme: 1-Acyl-sn-glycerol-3-phosphate acyltransferase epsilon (AGPAT5)
3. Cytidine triphosphate + PA(16:0/18:0) => Pyrophosphate + CDP-DG(16:0/18:0); enzyme: Phosphatidate cytidylyltransferase 2 (CDS2)
4. CDP-DG(16:0/18:0) + Glycerol 3-phosphate => PGP(16:0/18:0) + Cytidine monophosphate; enzyme: CDP-diacylglycerol--glycerol-3-phosphate 3-phosphatidyltransferase, mitochondrial (PGS1)

Proteins:
Glycerol-3-phosphate dehydrogenase [NAD(+)], cytoplasmic (GPD1, P21695); 1-Acyl-sn-glycerol-3-phosphate acyltransferase epsilon (AGPAT5, Q9NUQ2); Phosphatidate cytidylyltransferase 2 (CDS2, O95674); CDP-diacylglycerol--glycerol-3-phosphate 3-phosphatidyltransferase, mitochondrial (PGS1, Q32NB8); Phosphatidylglycerophosphatase and protein-tyrosine phosphatase 1 (PTPMT1, Q8WUK0); Cardiolipin synthase (CRLS1, Q9UJA2); Glycerol-3-phosphate acyltransferase

Genes in the diagram:
GPAM

Metabolites:
CDP-DG(16:0/18:0); Coenzyme A; Cytidine monophosphate; Cytidine triphosphate; Dihydroxyacetone phosphate; Glycerol 3-phosphate; Hydrogen Ion; LysoPA(16:0/0:0); NAD; NADH; PA(16:0/18:0); PG(16:0/16:0); PGP(16:0/18:0); Phosphate; Pyrophosphate; Stearoyl-CoA; Water

References:
PMID 16678169, PMID 21173190, PMID 22409430, PMID 16460752, PMID 24549054, PMID 7772607, PMID 14702039, PMID 17974005